iCZ946 (ecunha1996/model_analysis): Glycolysis / Gluconeogenesis
Organism: an organism or community that the file does not name
39 reactions and 37 genes.

reaction | equation | compartment | EC | gene rule | PMID
Aldose 1-epimerase | alpha-D-glucose <-> beta-D-glucose | cytoplasm | 5.1.3.3 | maker_Scaffold_1166-augustus-gene-0.33 | -
Glucokinase/hexokinase (glc-B) | ATP + beta-D-glucose -> ADP + beta-D-glucose 6-phosphate + H+ | cytoplasm | 2.7.1.1, 2.7.1.2 | maker_Scaffold_772-augustus-gene-0.100 | -
Glucose-6-phosphate isomerase | alpha-D-glucose 6 phosphate <-> beta-D-glucose 6-phosphate | cytoplasm | 5.3.1.9 | maker_Scaffold_1569-augustus-gene-0.34 | -
glucose-6-phosphate isomerase (g6p-B) | beta-D-glucose 6-phosphate <-> beta-D-Fructose 6-phosphate | cytoplasm | 5.3.1.9 | maker_Scaffold_1569-augustus-gene-0.34 | -
glucose-6-phosphate isomerase (g6p-A) | alpha-D-glucose 6 phosphate <-> beta-D-Fructose 6-phosphate | cytoplasm | 5.3.1.9 | maker_Scaffold_1569-augustus-gene-0.34 | -
phosphofructokinase, cytosol | ATP + beta-D-Fructose 6-phosphate -> ADP + beta-D-Fructose 1,6-bisphosphate + H+ | cytoplasm | 2.7.1.11 | maker_Scaffold_145-snap-gene-0.55 | -
fructose-bisphosphate aldolase, cytosol | beta-D-Fructose 1,6-bisphosphate <-> Dihydroxyacetone phosphate + D-glyceraldehyde 3-phosphate | cytoplasm | 4.1.2.13 | (genemark_Scaffold_470-abinit-gene-0.19) or (maker_Scaffold_225-augustus-gene-0.192) | - Closed in the default model.
triosephosphate isomerase, cytosol | Dihydroxyacetone phosphate <-> D-glyceraldehyde 3-phosphate | cytoplasm | 5.3.1.1 | maker_Scaffold_522-augustus-gene-0.34 | - Closed in the default model.
enolase, mitochondria | D-Glycerate 2-phosphate <-> H2O + Phosphoenolpyruvate | mitochondrion | 4.2.1.11 | maker_Scaffold_127-snap-gene-0.84 | -
pyruvate kinase, mitochondrial | ADP + H+ + Phosphoenolpyruvate -> ATP + Pyruvate | mitochondrion | 2.7.1.40 | - | -
pyruvate dehydrogenase (lipoamide), mitochondrial irreversible | H+ + Pyruvate + Thiamine diphosphate -> 2-(alpha-Hydroxyethyl)thiamine diphosphate + CO2 | mitochondrion | 1.2.4.1, 2.2.1.6, 4.1.1.1 | maker_Scaffold_69-augustus-gene-0.78 and maker_Scaffold_921-snap-gene-0.29 | -
Pyruvate dehydrogenase (lipoamide), mitochondrial irreversible | 2-(alpha-Hydroxyethyl)thiamine diphosphate + Lipoamide -> S-Acetyldihydrolipoamide + Thiamine diphosphate | mitochondrion | 1.2.4.1, 2.2.1.6, 4.1.1.1 | maker_Scaffold_69-augustus-gene-0.78 and maker_Scaffold_921-snap-gene-0.29 | -
pyruvate dehydrogenase (dihydrolipoamide acetyltransferase) | S-Acetyldihydrolipoamide + CoA <-> Acetyl-CoA + Dihydrolipoamide | mitochondrion | 2.3.1.12 | (maker_Scaffold_224-snap-gene-0.66) or (augustus_masked_Scaffold_3180-abinit-gene-0.0) or (maker_Scaffold_635-augustus-gene-0.162) | -
dihydrolipoamide dehydrogenase (E3), mitochondrial | Dihydrolipoamide + NAD+ <-> H+ + Lipoamide + NADH | mitochondrion | 1.8.1.4 | maker_Scaffold_1889-snap-gene-0.22 | -
Pyruvate decarboxylase | 2-(alpha-Hydroxyethyl)thiamine diphosphate -> Acetaldehyde + Thiamine diphosphate | mitochondrion | 4.1.1.1 | maker_Scaffold_1070-snap-gene-0.70 | -
Glucokinase/hexokinase (glc-A) | ATP + alpha-D-glucose -> ADP + alpha-D-glucose 6 phosphate + H+ | cytoplasm | 2.7.1.1, 2.7.1.2 | maker_Scaffold_772-augustus-gene-0.100 | -
phosphoglucomutase | D-Glucose 1-phosphate <-> alpha-D-glucose 6 phosphate | cytoplasm | 5.4.2.2 | maker_Scaffold_363-augustus-gene-0.154 | -
Glucokinase/hexokinase, chloroplast (glc-A) | ATP + alpha-D-glucose -> ADP + alpha-D-glucose 6 phosphate + H+ | chloroplast | 2.7.1.1, 2.7.1.2 | maker_Scaffold_772-augustus-gene-0.100 | -
glucose-6-phosphate isomerase, chloroplast | alpha-D-glucose 6 phosphate <-> beta-D-glucose 6-phosphate | chloroplast | 5.3.1.9 | maker_Scaffold_1569-augustus-gene-0.34 | -
glucose-6-phosphate isomerase, chloroplast (g6p-B) | beta-D-glucose 6-phosphate <-> beta-D-Fructose 6-phosphate | chloroplast | 5.3.1.9 | maker_Scaffold_1569-augustus-gene-0.34 | -
phosphofructokinase | ATP + beta-D-Fructose 6-phosphate -> ADP + beta-D-Fructose 1,6-bisphosphate + H+ | chloroplast | 2.7.1.11 | maker_Scaffold_143-augustus-gene-0.213 | -
fructose-bisphosphate aldolase | beta-D-Fructose 1,6-bisphosphate <-> Dihydroxyacetone phosphate + D-glyceraldehyde 3-phosphate | chloroplast | 4.1.2.13 | (maker_Scaffold_1691-augustus-gene-0.8) or (maker_Scaffold_708-augustus-gene-0.104) | - Closed in the default model.
triosephosphate isomerase | Dihydroxyacetone phosphate <-> D-glyceraldehyde 3-phosphate | chloroplast | 5.3.1.1 | augustus_masked_Scaffold_203-abinit-gene-0.4 | -
glyceraldehyde 3-phosphate dehydrogenase (NAD) | D-glyceraldehyde 3-phosphate + NAD+ + Phosphate <-> 3-Phospho-D-glyceroyl phosphate + H+ + NADH | chloroplast | 1.2.1.12 | (genemark_Scaffold_1605-abinit-gene-0.9) or (maker_Scaffold_1250-snap-gene-0.71) or (maker_Scaffold_5-augustus-gene-0.183) | -
phosphoglycerate kinase, chloroplast | 3-Phospho-D-glyceroyl phosphate + ADP <-> 3-Phospho-D-glycerate + ATP | chloroplast | 2.7.2.3 | maker_Scaffold_101-augustus-gene-0.72 | -
glucose-6-phosphate isomerase, chloroplast (g6p-A) | alpha-D-glucose 6 phosphate <-> beta-D-Fructose 6-phosphate | chloroplast | 5.3.1.9 | maker_Scaffold_1569-augustus-gene-0.34 | -
phosphoglucomutase, chloroplast | D-Glucose 1-phosphate <-> alpha-D-glucose 6 phosphate | chloroplast | 5.4.2.2 | maker_Scaffold_1137-snap-gene-0.128 | -
Glucokinase/hexokinase, chloroplast (glc-B) | ATP + beta-D-glucose -> ADP + beta-D-glucose 6-phosphate + H+ | chloroplast | 2.7.1.1, 2.7.1.2 | maker_Scaffold_772-augustus-gene-0.100 | -
phosphoglycerate mutase | 3-Phospho-D-glycerate <-> D-Glycerate 2-phosphate | cytoplasm | 5.4.2.1 | (maker_Scaffold_266-snap-gene-0.196) or (genemark_Scaffold_586-abinit-gene-0.19) or (maker_Scaffold_77-augustus-gene-0.213) or (maker_Scaffold_77-augustus-gene-0.226) | -
enolase | D-Glycerate 2-phosphate <-> H2O + Phosphoenolpyruvate | cytoplasm | 4.2.1.11 | maker_Scaffold_127-snap-gene-0.84 | -
pyruvate kinase | ADP + H+ + Phosphoenolpyruvate -> ATP + Pyruvate | cytoplasm | 2.7.1.40 | (maker_Scaffold_138-augustus-gene-0.87) or (maker_Scaffold_273-augustus-gene-0.92) or (genemark_Scaffold_480-abinit-gene-0.6) or (augustus_masked_Scaffold_395-abinit-gene-0.6) | -
phosphoglycerate kinase | 3-Phospho-D-glycerate + ATP <-> 3-Phospho-D-glyceroyl phosphate + ADP | cytoplasm | 2.7.2.3 | maker_Scaffold_65-augustus-gene-0.259 | -
glyceraldehyde-3-phosphate dehydrogenase (phosphorylating) | 3-Phospho-D-glyceroyl phosphate + H+ + NADH -> D-glyceraldehyde 3-phosphate + NAD+ + Phosphate | cytoplasm | 1.2.1.12 | (genemark_Scaffold_1605-abinit-gene-0.9) or (maker_Scaffold_1250-snap-gene-0.71) or (maker_Scaffold_5-augustus-gene-0.183) | -
phosphoglycerate kinase, mitochondrial | 3-Phospho-D-glyceroyl phosphate + ADP <-> 3-Phospho-D-glycerate + ATP | mitochondrion | 2.7.2.3 | maker_Scaffold_65-augustus-gene-0.259 | -
pyruvate dehydrogenase (acetyl-transferring) | H+ + Pyruvate + Thiamine diphosphate -> 2-(alpha-Hydroxyethyl)thiamine diphosphate + CO2 | chloroplast | 1.2.4.1, 2.2.1.6, 4.1.1.1 | maker_Scaffold_176-augustus-gene-0.194 and genemark_Scaffold_484-abinit-gene-0.7 | -
Pyruvate dehydrogenase (lipoamide), chloroplast irreversible | 2-(alpha-Hydroxyethyl)thiamine diphosphate + Lipoamide -> S-Acetyldihydrolipoamide + Thiamine diphosphate | chloroplast | 1.2.4.1, 2.2.1.6, 4.1.1.1 | maker_Scaffold_176-augustus-gene-0.194 and genemark_Scaffold_484-abinit-gene-0.7 | -
pyruvate dehydrogenase (dihydrolipoamide acetyltransferase), chloroplast | S-Acetyldihydrolipoamide + CoA <-> Acetyl-CoA + Dihydrolipoamide | chloroplast | 2.3.1.12 | (maker_Scaffold_224-snap-gene-0.66) or (augustus_masked_Scaffold_3180-abinit-gene-0.0) or (maker_Scaffold_635-augustus-gene-0.162) | -
dihydrolipoamide dehydrogenase (E3), chloroplast | Dihydrolipoamide + NAD+ <-> H+ + Lipoamide + NADH | chloroplast | 1.8.1.4 | maker_Scaffold_69-snap-gene-0.89 | -
Pyruvate decarboxylase, chloroplast | 2-(alpha-Hydroxyethyl)thiamine diphosphate -> Acetaldehyde + Thiamine diphosphate | chloroplast | 4.1.1.1 | maker_Scaffold_1070-snap-gene-0.70 | -